ccme_p (ZOROLOLO/Chroococcidiopsis_GEM): adenosylcobinamideGDP salvage from cobinamide II
Organism: an organism or community that the file does not name
8 reactions and 2 genes.

reaction | equation | compartment | EC | gene rule | PMID
rxn04384_c0: adenosylcobyric acid:(R)-1-aminopropan-2-yl phosphate ligase | ATP + Adenosylcobyric acid + (R)-1-Aminopropan-2-yl phosphate → Phosphate + H+ + ADP + Adenosyl cobinamide phosphate | cytosol | 6.3.1.10 | NZ_CP083761_1_628 | -
rxn03537_c0: Adenosyl cobinamide phosphate guanyltransferase | GTP + Adenosyl cobinamide phosphate ⇌ PPi + Adenosylcobinamide-GDP | cytosol | 2.7.7.62 | - | -
rxn05029_c0: ATP:cobinamide Cobeta-adenosyltransferase | ATP + Cobinamide ⇌ Triphosphate + Adenosyl cobinamide | cytosol | 2.5.1.17 | NZ_CP083761_1_261 | -
rxn03535_c0: ATP:cob(I)yrinic acid-a,c-diamide Cobeta-adenosyltransferase | ATP + Cob(I)yrinate diamide ⇌ Triphosphate + Adenosyl cobyrinate diamide | cytosol | 2.5.1.17 | NZ_CP083761_1_261 | -
rxn08194_c0: ATP:cob(I)alamin Co-beta-adenosyltransferase | ATP + Cbl ⇌ Triphosphate + Calomide | cytosol | 2.5.1.17 | NZ_CP083761_1_261 | -
rxn05054_c0: adenosylcobyric acid:(R)-1-aminopropan-2-ol ligase (ADP-forming) | ATP + Adenosylcobyric acid + 1-Aminopropan-2-ol → Phosphate + H+ + ADP + Adenosyl cobinamide | cytosol | 6.3.1.10 | NZ_CP083761_1_628 | -
rxn10091_c0: cob(I)alamin adenosyltransferase | H2O + ATP + Cbl → PPi + Phosphate + H+ + Calomide | cytosol | 2.5.1.17 | NZ_CP083761_1_261 | -
rxn11650_c0: cob(II)yrinic acid-a,c-diamide:FMN oxidoreductase | 2 Cob(II)yrinate diamide + FMNH2 ⇌ 3 H+ + FMN + 2 Cob(I)yrinate diamide | cytosol | 2.5.1.17 | NZ_CP083761_1_261 | -